Fatty acid biosynthesis in Asticcacaulis excentricus CB 48
Subsystem of KBase model GCF_000175215.2, a genome-scale metabolic model of Asticcacaulis excentricus CB 48. It holds 29 reactions and 20 genes.
The model file names no subsystems; reactions are grouped by the subsystem or pathway that their identifiers have in BiGG, VMH, KEGG or MetaCyc, so a group may be only a fragment of its pathway.

- ATP + H2CO3 + Holo-[carboxylase] <-> ADP + Phosphate + H+ + Carboxybiotin-carboxyl-carrier protein in the cytosol. biotin-carboxyl-carrier-protein:carbon-dioxide ligase (ADP-forming) (EC 6.3.4.14), encoded by ASTEX_RS14935 and ASTEX_RS14930. KEGG R04385.
- NADH + 2 H+ + (2E)-Dodecenoyl-[acp] -> NAD + Dodecanoyl-ACP in the cytosol. Dodecanoyl-[acyl-carrier protein]:malonyl-CoA C-acyltransferase(decarboxylating, oxoacyl- and enoyl-reducing) (EC 1.3.1.9, 2.3.1.86), encoded by ASTEX_RS03875. KEGG R04724.
- Dodecanoyl-ACP + Malonyl-acyl-carrierprotein- -> CO2 + 3-oxotetradecanoyl-acp + ACP in the cytosol. dodecanoyl-[acyl-carrier-protein]:malonyl-[acyl-carrier-protein] C-acyltransferase (decarboxylating) (EC 2.3.1.179, 2.3.1.180, 2.3.1.41), encoded by (ASTEX_RS10665 and ASTEX_RS14560 and ASTEX_RS13825 and ASTEX_RS10630) or ASTEX_RS03870. KEGG R04726.
- NADP + HMA <-> NADPH + 3-oxotetradecanoyl-acp in the cytosol. (3R)-3-Hydroxytetradecanoyl-[acyl-carrier-protein]:NADP+ oxidoreductase (EC 1.1.1.100, 2.3.1.85, 2.3.1.86), encoded by ASTEX_RS13815 and ASTEX_RS10635 and ASTEX_RS12365 and ASTEX_RS04970 and ASTEX_RS09585 and ASTEX_RS08540 and ASTEX_RS18195. KEGG R04566.
- CoA + H+ + hexadecanoyl-acp <-> Palmitoyl-CoA + ACP in the cytosol. [Acyl-carrier-protein] acetyltransferase, encoded by ASTEX_RS13810.
- H+ + Malonyl-CoA + ACP <-> CoA + Malonyl-acyl-carrierprotein- in the cytosol. Malonyl-CoA:[acyl-carrier-protein] S-malonyltransferase (EC 2.3.1.39, 2.3.1.85, 2.3.1.86), encoded by ASTEX_RS13810. KEGG R01626.
- Butyryl-ACP + Malonyl-acyl-carrierprotein- -> CO2 + 3-Oxohexanoyl-[acp] + ACP in the cytosol. butyryl-[acyl-carrier protein]:malonyl-[acyl-carrier-protein] C-acyltransferase (decarboxylating) (EC 2.3.1.179, 2.3.1.180, 2.3.1.41), encoded by (ASTEX_RS10665 and ASTEX_RS14560 and ASTEX_RS13825 and ASTEX_RS10630) or ASTEX_RS03870. KEGG R04952.
- NADP + D-3-Hydroxyhexanoyl-[acp] <-> NADPH + 3-Oxohexanoyl-[acp] in the cytosol. (3R)-3-Hydroxyhexanoyl-[acyl-carrier-protein]:NADP+ oxidoreductase (EC 1.1.1.100, 2.3.1.85, 2.3.1.86), encoded by ASTEX_RS13815 and ASTEX_RS10635 and ASTEX_RS12365 and ASTEX_RS04970 and ASTEX_RS09585 and ASTEX_RS08540 and ASTEX_RS18195. KEGG R04953.
- Acetyl-CoA + ACP <-> CoA + Acetyl-ACP in the cytosol. acetyl-CoA:[acyl-carrier-protein] S-acetyltransferase (EC 2.3.1.179, 2.3.1.180, 2.3.1.38), encoded by ASTEX_RS10665 and ASTEX_RS14560 and ASTEX_RS13825 and ASTEX_RS10630. KEGG R01624.
- Malonyl-acyl-carrierprotein- + Acetyl-ACP -> CO2 + Acetoacetyl-ACP + ACP in the cytosol. Acyl-[acyl-carrier-protein]:malonyl-[acyl-carrier-protein] C-acyltransferase (decarboxylating) (EC 2.3.1.179, 2.3.1.180, 2.3.1.41), encoded by (ASTEX_RS10665 and ASTEX_RS14560 and ASTEX_RS13825 and ASTEX_RS10630) or ASTEX_RS03870. KEGG R04355.
- NADP + (R)-3-Hydroxybutanoyl-[acyl-carrier protein] <-> NADPH + Acetoacetyl-ACP in the cytosol. (3R)-3-Hydroxybutanoyl-[acyl-carrier protein]:NADP+ oxidoreductase (EC 1.1.1.100, 2.3.1.85, 2.3.1.86), encoded by ASTEX_RS13815 and ASTEX_RS10635 and ASTEX_RS12365 and ASTEX_RS04970 and ASTEX_RS09585 and ASTEX_RS08540 and ASTEX_RS18195. KEGG R04533.
- H2O + 2 NADP + CO2 + Myristoyl-ACP + ACP -> 2 NADPH + 2 H+ + Dodecanoyl-ACP + Malonyl-acyl-carrierprotein- in the cytosol. fatty-acyl-ACP synthase (n-C14:0ACP), mitochondrial, no gene assigned.
- H+ + Hexanoyl-ACP + Malonyl-acyl-carrierprotein- -> CO2 + 3-oxooctanoyl-acp + ACP in the cytosol. hexanoyl-[acyl-carrier protein]:malonyl-[acyl-carrier-protein] C-acyltransferase (decarboxylating) (EC 2.3.1.179, 2.3.1.180, 2.3.1.41), encoded by (ASTEX_RS10665 and ASTEX_RS14560 and ASTEX_RS13825 and ASTEX_RS10630) or ASTEX_RS03870. KEGG R04957.
- NADP + (R)-3-Hydroxyoctanoyl-[acyl-carrier protein] <-> NADPH + H+ + 3-oxooctanoyl-acp in the cytosol. (3R)-3-Hydroxyoctanoyl-[acyl-carrier-protein]:NADP+ oxidoreductase (EC 1.1.1.100, 2.3.1.85, 2.3.1.86), encoded by ASTEX_RS13815 and ASTEX_RS10635 and ASTEX_RS12365 and ASTEX_RS04970 and ASTEX_RS09585 and ASTEX_RS08540 and ASTEX_RS18195. KEGG R04536.
- Decanoyl-ACP + Malonyl-acyl-carrierprotein- -> CO2 + 3-oxododecanoyl-acp + ACP in the cytosol. Decanoyl-[acyl-carrier protein]:malonyl-[acyl-carrier-protein] C-acyltransferase (decarboxylating) (EC 2.3.1.179, 2.3.1.180, 2.3.1.41), encoded by (ASTEX_RS10665 and ASTEX_RS14560 and ASTEX_RS13825 and ASTEX_RS10630) or ASTEX_RS03870. KEGG R04963.
- NADP + D-3-Hydroxydodecanoyl-[acp] <-> NADPH + 3-oxododecanoyl-acp in the cytosol. (3R)-3-Hydroxydodecanoyl-[acyl-carrier-protein]:NADP+ oxidoreductase (EC 1.1.1.100, 2.3.1.85, 2.3.1.86), encoded by ASTEX_RS13815 and ASTEX_RS10635 and ASTEX_RS12365 and ASTEX_RS04970 and ASTEX_RS09585 and ASTEX_RS08540 and ASTEX_RS18195. KEGG R04964.
- Myristoyl-ACP + Malonyl-acyl-carrierprotein- -> CO2 + 3-oxohexadecanoyl-acp + ACP in the cytosol. Tetradecanoyl-[acyl-carrier protein]:malonyl-[acyl-carrier-protein] C-acyltransferase (decarboxylating) (EC 2.3.1.179, 2.3.1.180, 2.3.1.41), encoded by (ASTEX_RS10665 and ASTEX_RS14560 and ASTEX_RS13825 and ASTEX_RS10630) or ASTEX_RS03870. KEGG R04968.
- NADP + R-3-hydroxypalmitoyl-acyl-carrierprotein- <-> NADPH + 3-oxohexadecanoyl-acp in the cytosol. (3R)-3-Hydroxypalmitoyl-[acyl-carrier-protein]:NADP+ oxidoreductase (EC 1.1.1.100, 2.3.1.85, 2.3.1.86), encoded by ASTEX_RS13815 and ASTEX_RS10635 and ASTEX_RS12365 and ASTEX_RS04970 and ASTEX_RS09585 and ASTEX_RS08540 and ASTEX_RS18195. KEGG R04543.
- Octanoyl-ACP + Malonyl-acyl-carrierprotein- -> CO2 + 3-oxodecanoyl-acp + ACP in the cytosol. Octanoyl-[acyl-carrier protein]:malonyl-[acyl-carrier-protein] C-acyltransferase (decarboxylating) (EC 2.3.1.179, 2.3.1.180, 2.3.1.41), encoded by (ASTEX_RS10665 and ASTEX_RS14560 and ASTEX_RS13825 and ASTEX_RS10630) or ASTEX_RS03870. KEGG R04960.
- NADP + (R)-3-Hydroxydecanoyl-[acyl-carrier protein] <-> NADPH + H+ + 3-oxodecanoyl-acp in the cytosol. (3R)-3-Hydroxydecanoyl-[acyl-carrier-protein]:NADP+ oxidoreductase (EC 1.1.1.100, 2.3.1.85, 2.3.1.86), encoded by ASTEX_RS13815 and ASTEX_RS10635 and ASTEX_RS12365 and ASTEX_RS04970 and ASTEX_RS09585 and ASTEX_RS08540 and ASTEX_RS18195. KEGG R04534.
- NADH + 2 H+ + (2E)-Decenoyl-[acp] -> NAD + Decanoyl-ACP in the cytosol. Decanoyl-[acyl-carrier protein]:malonyl-CoA C-acyltransferase(decarboxylating, oxoacyl- and enoyl-reducing) (EC 1.3.1.9, 2.3.1.86), encoded by ASTEX_RS03875. KEGG R04961.
- NADH + 2 H+ + But-2-enoyl-[acyl-carrier protein] -> NAD + Butyryl-ACP in the cytosol. Butyryl-[acyl-carrier protein]:malonyl-CoA C-acyltransferase(decarboxylating, oxoacyl- and enoyl-reducing) (EC 1.3.1.9, 2.3.1.86), encoded by ASTEX_RS03875. KEGG R04429.
- NADH + H+ + (2E)-Octadecenoyl-[acp] <-> NAD + Stearoyl-[acyl-carrier protein] in the cytosol. rxn07579 (EC 1.3.1.-, 1.3.1.9), encoded by ASTEX_RS03875. KEGG R07765.
- ATP + CoA + hexadecenoate -> PPi + AMP + Hexadecenoyl-CoA in the cytosol. fatty-acid--CoA ligase (hexadecenoate), peroxisomal, encoded by ASTEX_RS10820 and ASTEX_RS10640 and ASTEX_RS14475 and ASTEX_RS04930.
- NADH + H+ + (2E)-Octenoyl-[acp] -> NAD + Octanoyl-ACP in the cytosol. Octanoyl-[acyl-carrier protein]:malonyl-CoA C-acyltransferase(decarboxylating, oxoacyl- and enoyl-reducing) (EC 1.3.1.9, 2.3.1.86), encoded by ASTEX_RS03875. KEGG R04958.
- ATP + CoA + Palmitate -> PPi + AMP + H+ + Palmitoyl-CoA in the cytosol. Palmitate:CoA ligase (AMP-forming) (EC 6.2.1.3), encoded by ASTEX_RS04930 and ASTEX_RS10640 and ASTEX_RS14475 and ASTEX_RS10820. KEGG R01280.
- NADH + H+ + (2E)-Hexadecenoyl-[acp] -> NAD + hexadecanoyl-acp in the cytosol. Hexadecanoyl-[acyl-carrier protein]:malonyl-CoA C-acyltransferase(decarboxylating, oxoacyl- and enoyl-reducing) (EC 1.3.1.9, 2.3.1.86), encoded by ASTEX_RS03875. KEGG R04969.
- NADH + 2 H+ + (2E)-Tetradecenoyl-[acp] -> NAD + Myristoyl-ACP in the cytosol. Tetradecanoyl-[acyl-carrier protein]:malonyl-CoA C-acyltransferase(decarboxylating, oxoacyl- and enoyl-reducing) (EC 1.3.1.9, 2.3.1.86), encoded by ASTEX_RS03875. KEGG R04966.
- NADH + H+ + (2E)-Hexenoyl-[acp] -> NAD + Hexanoyl-ACP in the cytosol. Hexanoyl-[acyl-carrier protein]:malonyl-CoA C-acyltransferase(decarboxylating, oxoacyl- and enoyl-reducing) (EC 1.3.1.9, 2.3.1.86), encoded by ASTEX_RS03875. KEGG R04955.

Genes: ASTEX_RS10665, ASTEX_RS14560, ASTEX_RS13825, ASTEX_RS10630, ASTEX_RS03870, ASTEX_RS14935, ASTEX_RS14930, ASTEX_RS03875, ASTEX_RS13810, ASTEX_RS13815, ASTEX_RS10635, ASTEX_RS12365, ASTEX_RS04970, ASTEX_RS09585, ASTEX_RS08540, ASTEX_RS18195, ASTEX_RS10820, ASTEX_RS10640, ASTEX_RS14475, ASTEX_RS04930